Saccharomyces cerevisiae-O-971.6200882588859 (SandraCastilloPriego/CarveFungi): Reactions with no subsystem (part 2 of 2)
Organism: Saccharomyces cerevisiae
271 reactions and 118 genes.

- ceramide C (C24) + H+ + NADPH(4-) + dioxygen -> ceramide D (C24) + H2O + NADP(3-) in the cytosol. ceramide-4 synthase (24C) (EC 1.-.-.-), no gene assigned.
- 4-amino-4-deoxychorismate(1-) + H2O -> chorismate(2-) + ammonium in the cytosol. chorismate:L-glutamine aminotransferase (second step) (2.6.1.85), encoded by NP_014431.1.
- dATP(4-) + D-glucosamine(1+) -> dADP(3-) + alpha-D-glucosamine 6-phosphate + H+ in the cytosol. dATP:D-glucosamine 6-phosphotransferase (2.7.1.1), encoded by NP_011261.1 or NP_010804.3 or NP_116711.3 or NP_009890.1.
- D-glucosamine(1+) + ITP(4-) -> alpha-D-glucosamine 6-phosphate + H+ + IDP(3-) in the cytosol. ITP:D-glucosamine 6-phosphotransferase (2.7.1.1), encoded by NP_011261.1 or NP_010804.3 or NP_116711.3 or NP_009890.1.
- ITP(4-) + D-mannose -> H+ + IDP(3-) + alpha-D-mannose 6-phosphate(2-) in the cytosol. ITP:D-mannose 6-phosphotransferase (2.7.1.1), encoded by NP_011261.1 or NP_010804.3 or NP_116711.3 or NP_009890.1.
- CTP(4-) + sedoheptulose 7-phosphate(2-) -> CDP(3-) + H+ + sedoheptulose 1,7-bisphosphate(4-) in the cytosol. ATP:Sedoheptulose 7-phosphate 1-phosphotransferase (2.7.1.11), encoded by NP_011756.1 or NP_013932.1.
- dATP(4-) + 2 H2O -> dAMP(2-) + 2 H+ + 2 diphosphate(3-) in the cytosol. (3.6.1.5), no gene assigned.
- dAMP(2-) + dATP(4-) -> 2 dADP(3-) in the cytosol. adenylate kinase (2.7.4.3), encoded by NP_011097.3 or NP_010115.1 or NP_012603.1 or NP_010512.1.
- CDP-diacylglycerol(2-) + phosphatidylglycerol(1-) -> cardiolipin(2-) + CMP(2-) + H+ in the mitochondrion. (2.7.8.-) (EC 2.7.8.41), encoded by NP_010139.1.
- episterol ester + H2O -> 9xi-episterol + fatty acid in the cytosol. sterol estarase (3.1.1.13), encoded by NP_013015.1.
- fatty acid -> 0.1533 palmitate + 0.5665 (9Z)-hexadecenoate + 0.0184 stearate + 0.2503 (9Z)-oleate + 0.0115 tetradecanoate in the cytosol. artificial, no gene assigned.
- stearate -> 0.28347 fatty acid backbone + 0.28448 chain in the cytosol. stearate [cytoplasm] SLIME rxn, no gene assigned.
- episterol ester + H2O -> 9xi-episterol + fatty acid in the lipid particle. sterol estarase (3.1.1.13), no gene assigned.
- ergosterol ester + H2O -> ergosterol + fatty acid in the cytosol. sterol estarase (3.1.1.13), encoded by NP_013015.1.
- ergosterol + UDP-D-glucose(2-) -> ergosteryl 3-beta-D-glucoside + H+ + UDP(3-) in the cytosol. UDP-glucose:ergosterol glucosyltransferase (EC 2.4.1.173), no gene assigned.
- ergosteryl ester + H2O -> ergosterol + fatty acid in the lipid particle. sterol estarase (3.1.1.13), no gene assigned.
- fecosterol ester + H2O -> fatty acid + fecosterol in the cytosol. sterol estarase (3.1.1.13), encoded by NP_013015.1.
- fecosterol ester + H2O -> fatty acid + fecosterol in the lipid particle. sterol estarase (3.1.1.13), no gene assigned.
- H2O + lanosterol ester -> fatty acid + lanosterol in the cytosol. sterol estarase (3.1.1.13), encoded by NP_013015.1.
- H2O + lanosteryl ester -> fatty acid + lanosterol in the lipid particle. sterol estarase (3.1.1.13), no gene assigned.
- H2O + zymosterol ester -> fatty acid + zymosterol in the cytosol. sterol estarase (3.1.1.13), encoded by NP_013015.1.
- H2O + zymosterol ester -> fatty acid + zymosterol in the lipid particle. sterol estarase (3.1.1.13), no gene assigned.
- 2 H2O + 1,2-diacyl-sn-glycero-3-phosphocholine -> 2 fatty acid + sn-glycero-3-phosphocholine + H+ in the cytosol. phosphatidylcholine acylhydrolase (3.1.1.4|3.1.1.5) (EC 3.1.1.32), encoded by NP_013015.1 or NP_013652.1.
- pentanoyl-CoA(4-) + H2O -> pentanoate + coenzyme A(4-) + H+ in the cytosol. acyl-CoA hydrolase (3.1.2.2|3.1.2.20), no gene assigned.
- pentanoyl-CoA(4-) + H2O -> pentanoate + coenzyme A(4-) + H+ in the peroxisome. acyl-CoA hydrolase (3.1.2.2|3.1.2.20), no gene assigned.
- ATP(4-) + coenzyme A(4-) + hexanoate -> AMP(2-) + hexanoyl-CoA(4-) + diphosphate(3-) in the peroxisome. medium-chain acyl-CoA ligase (6.2.1.1|6.2.1.2), no gene assigned.
- H2O + hexanoyl-CoA(4-) -> coenzyme A(4-) + H+ + hexanoate in the peroxisome. acyl-CoA hydrolase (3.1.2.2|3.1.2.20), no gene assigned.
- ATP(4-) + coenzyme A(4-) + (3Z)-octenoate -> AMP(2-) + (3Z)-octenoyl-CoA + diphosphate(3-) in the peroxisome. long-chain-fatty-acid:CoA ligase (AMP-forming) (6.2.1.3), no gene assigned.
- ATP(4-) + coenzyme A(4-) + (9Z,12Z,15Z)-alpha-linolenate + 2 H+ -> AMP(2-) + (9Z,12Z,15Z)-alpha-linolenoyl-CoA + diphosphate(3-) in the peroxisome. long-chain-fatty-acid:CoA ligase (AMP-forming) (6.2.1.3), no gene assigned.
- H2O + (9Z,12Z,15Z)-alpha-linolenoyl-CoA -> coenzyme A(4-) + 3 H+ + (9Z,12Z,15Z)-alpha-linolenate in the peroxisome. acyl-CoA hydrolase (3.1.2.2|3.1.2.20), no gene assigned.
- ATP(4-) + coenzyme A(4-) + (9Z,12Z)-linoleate -> AMP(2-) + (9Z,12Z)-linoleoyl-CoA + diphosphate(3-) in the peroxisome. long-chain-fatty-acid:CoA ligase (AMP-forming) (6.2.1.3), no gene assigned.
- H2O + (9Z,12Z)-linoleoyl-CoA -> coenzyme A(4-) + H+ + (9Z,12Z)-linoleate in the peroxisome. acyl-CoA thioesterase (3.1.2.2|3.1.2.20), no gene assigned.
- ATP(4-) + coenzyme A(4-) + (9Z)-oleate -> AMP(2-) + (9Z)-oleoyl-CoA + diphosphate(3-) + H+ in the peroxisome. long-chain-fatty-acid:CoA ligase (AMP-forming) (6.2.1.3), no gene assigned.
- H2O + (9Z)-oleoyl-CoA -> coenzyme A(4-) + (9Z)-oleate in the peroxisome. oleoyl-CoA hydrolase (3.1.2.2|3.1.2.20), no gene assigned.
- ATP(4-) + coenzyme A(4-) + decanoate -> AMP(2-) + decanoyl-CoA + diphosphate(3-) in the peroxisome. long-chain-fatty-acid:CoA ligase (AMP-forming) (6.2.1.3), no gene assigned.
- H2O + decanoyl-CoA -> coenzyme A(4-) + H+ + decanoate in the peroxisome. acyl-CoA hydrolase (3.1.2.2|3.1.2.20), no gene assigned.
- ATP(4-) + coenzyme A(4-) + undecanoate -> AMP(2-) + diphosphate(3-) + undecanoyl-CoA + 2 H+ in the peroxisome. long-chain-fatty-acid:CoA ligase (AMP-forming) (6.2.1.3), no gene assigned.
- undecanoyl-CoA + H2O + H+ -> undecanoate + coenzyme A(4-) in the peroxisome. acyl-CoA hydrolase (3.1.2.2|3.1.2.20), no gene assigned.
- ATP(4-) + coenzyme A(4-) + dodecanoate -> AMP(2-) + dodecanoyl-CoA + diphosphate(3-) in the peroxisome. long-chain-fatty-acid:CoA ligase (AMP-forming) (6.2.1.3), no gene assigned.
- H2O + dodecanoyl-CoA -> coenzyme A(4-) + H+ + dodecanoate in the peroxisome. acyl-CoA hydrolase (3.1.2.2|3.1.2.19|3.1.2.20), no gene assigned.
- ATP(4-) + coenzyme A(4-) + tridecanoate -> AMP(2-) + diphosphate(3-) + tridecanoyl-CoA in the peroxisome. long-chain-fatty-acid:CoA ligase (AMP-forming) (6.2.1.3), no gene assigned.
- tridecanoyl-CoA + H2O -> tridecanoate + coenzyme A(4-) + H+ in the peroxisome. acyl-CoA hydrolase (3.1.2.2|3.1.2.20), no gene assigned.
- ATP(4-) + coenzyme A(4-) + tetradecanoate -> AMP(2-) + diphosphate(3-) + myristoyl-CoA(4-) in the peroxisome. long-chain-fatty-acid:CoA ligase (AMP-forming) (6.2.1.3), no gene assigned.
- H2O + myristoyl-CoA(4-) -> coenzyme A(4-) + H+ + tetradecanoate in the peroxisome. long-chain fatty-acyl-CoA hydrolase (3.1.2.2|3.1.2.20), no gene assigned.
- ATP(4-) + coenzyme A(4-) + pentadecanoate -> AMP(2-) + diphosphate(3-) + pentadecanoyl-CoA in the peroxisome. long-chain-fatty-acid:CoA ligase (AMP-forming) (6.2.1.3), no gene assigned.
- pentadecanoyl-CoA + H2O -> pentadecanoate + coenzyme A(4-) + H+ in the peroxisome. acyl-CoA hydrolase (3.1.2.2|3.1.2.20), no gene assigned.
- ATP(4-) + coenzyme A(4-) + palmitate -> AMP(2-) + palmitoyl-CoA(4-) + diphosphate(3-) in the peroxisome. long-chain-fatty-acid---CoA ligase (6.2.1.3), no gene assigned.
- ATP(4-) + coenzyme A(4-) + (9Z)-hexadecenoate -> AMP(2-) + (9Z)-palmitoleoyl-CoA + diphosphate(3-) in the peroxisome. long-chain-fatty-acid---CoA ligase (6.2.1.3), no gene assigned.
- H2O + (9Z)-palmitoleoyl-CoA -> coenzyme A(4-) + H+ + (9Z)-hexadecenoate in the peroxisome. palmitoyl-CoA hydrolase (3.1.2.2|3.1.2.20), no gene assigned.
- ATP(4-) + coenzyme A(4-) + H+ + stearate -> AMP(2-) + diphosphate(3-) + stearoyl-CoA(4-) in the peroxisome. long-chain-fatty-acid---CoA ligase (6.2.1.3), no gene assigned.
- H2O + stearoyl-CoA(4-) -> coenzyme A(4-) + 2 H+ + stearate in the peroxisome. stearoyl-CoA hydrolase (3.1.2.2|3.1.2.20), no gene assigned.
- ATP(4-) + behenate + coenzyme A(4-) -> AMP(2-) + behenoyl-CoA(4-) + diphosphate(3-) in the peroxisome. long-chain-fatty-acid---CoA ligase (6.2.1.3), no gene assigned.
- ATP(4-) + coenzyme A(4-) + heptanoate -> AMP(2-) + heptanoyl-CoA + diphosphate(3-) in the peroxisome. long-chain-fatty-acid---CoA ligase (6.2.1.3), no gene assigned.
- heptanoyl-CoA + H2O -> heptanoate + coenzyme A(4-) + H+ in the peroxisome. acyl-CoA hydrolase (3.1.2.2|3.1.2.20), no gene assigned.
- ATP(4-) + coenzyme A(4-) + octanoate -> AMP(2-) + octanoyl-CoA(4-) + diphosphate(3-) in the peroxisome. long-chain-fatty-acid---CoA ligase (6.2.1.3), no gene assigned.
- H2O + octanoyl-CoA(4-) -> coenzyme A(4-) + H+ + octanoate in the peroxisome. acyl-CoA hydrolase (3.1.2.2|3.1.2.20), no gene assigned.
- ATP(4-) + coenzyme A(4-) + nooate -> AMP(2-) + nooyl-CoA + diphosphate(3-) in the peroxisome. long-chain-fatty-acid---CoA ligase (6.2.1.3), no gene assigned.
- nooyl-CoA + H2O -> nooate + coenzyme A(4-) + H+ in the peroxisome. acyl-CoA hydrolase (3.1.2.2|3.1.2.20), no gene assigned.
- H2O + 1-phosphatidyl-1D-myo-inositol 3,5-bisphosphate(5-) -> phosphate + 1-phosphatidyl-1D-myo-inositol 3-phosphate(3-) in the cytosol. phosphatidylinositol 3.5-bisphosphate 5-phosphatase (3.1.3.-), no gene assigned.
- H2O + 1-phosphatidyl-1D-myo-inositol 4-phosphate(3-) -> phosphate + 1-phosphatidyl-1D-myo-inositol(1-) in the cytosol. phosphatidyl-myo-inositol-4-phosphate 4-phosphohydrolase (3.1.3.-), no gene assigned.
- ceramide D (C26) + 1-phosphatidyl-1D-myo-inositol(1-) -> 1,2-diacyl-sn-glycerol + inositol phosphorylceramide, ceramide-4 (26C) in the cytosol. inositol phosphorylceramide synthase (2.7.1.-), no gene assigned.
- 1,2-diacyl-sn-glycerol + H2O -> 2-monoglyceride + fatty acid in the cytosol. triacylglycerol lipase (3.1.1.3), encoded by NP_013015.1.
- GDP-alpha-D-mannose(2-) + inositol phosphorylceramide, ceramide-4 (26C) -> GDP(3-) + H+ + mannose-inositol phosphorylceramide, ceramide-4 (26C) in the cytosol. Mannosyl phosphorylinositol ceramide synthase (2.4.1.-), no gene assigned.
- H2O + mannose-inositol phosphorylceramide, ceramide-4 (26C) -> ceramide D (C26) + D-mannose inositol phosphate 1 in the cytosol. phospholipase C-type activity (3.1.4.3) (EC 3.1.4.-), no gene assigned.
- mannose-inositol phosphorylceramide, ceramide-4 (26C) -> 1.1325 mannosylinositol phosphorylceramide backbone + 0.68118 chain in the cytosol. mannosylinositol phosphorylceramide D (C26) SLIME rxn, no gene assigned.
- inositol phosphorylceramide, ceramide-4 (26C) -> 0.97032 inositol-P-ceramide backbone + 0.68118 chain in the cytosol. inositol-P-ceramide D (C26)  SLIME rxn, no gene assigned.
- 1-phosphatidyl-1D-myo-inositol(1-) -> 0.80903 1-phosphatidyl-1D-myo-inositol backbone + 0.51084 chain in the cytosol. 1-phosphatidyl-1D-myo-inositol SLIME rxn, no gene assigned.
- 1-acyl-sn-glycerol 3-phosphate + H2O -> 1-acylglycerol + phosphate in the cytosol. 1-acyl-sn-glycerol 3-phosphate phosphohydrolase (3.1.3.2|3.1.3.106), encoded by NP_010260.1 or NP_012087.1 or NP_009650.1 or NP_009651.3 or NP_009434.1.
- H2O + phosphatidate -> 1,2-diacyl-sn-glycerol + phosphate in the cytosol. (3.1.3.4), encoded by NP_013888.1.
- sphingosine 1-phosphate(1-) + H2O -> sphingosine(1+) + phosphate in the cytosol. (3.1.3.4|3.1.3.-), encoded by NP_013888.1.
- H2O + UMP(2-) -> aldehydo-D-ribose 5-phosphate(2-) + uracil in the cytosol. uracil phosphoribosyltransferas (3.2.2.-) (EC 2.4.2.9), encoded by NP_011996.2.
- H2O + adenosine 3',5'-bismonophosphate(4-) -> AMP(2-) + phosphate in the cytosol. adenosine-3'.5'-bisphosphate 3'-phosphohydrolase (3.1.3.7), encoded by NP_014577.1.
- ADP ribose 1''-phosphate + H2O -> ADP-D-ribose(2-) + phosphate in the cytosol. (3.1.3.84), encoded by NP_009578.1.
- ADP-D-ribose(2-) + H2O -> AMP(2-) + aldehydo-D-ribose 5-phosphate(2-) + 2 H+ in the cytosol. (3.6.1.13|3.6.1.21|3.6.1.53|3.6.1.-), no gene assigned.
- pseudouridine 5'-phosphate(2-) + H2O -> pseudouridine + phosphate in the cytosol. pseudouridine-5'-phosphate phosphohydrolase (3.1.3.96), encoded by NP_012891.4.
- H2O + maltotriose -> maltose + alpha-D-glucose in the cytosol. Alpha-glucosidase (EC 3.2.1.20), encoded by NP_014485.1 or NP_011808.3 or NP_009858.3 or NP_011803.3 or NP_012319.1 or NP_012314.1 or NP_012096.1.
- H2O + maltose -> 2 alpha-D-glucose in the cytosol. (3.2.1.21), encoded by NP_012528.1.
- H2O + sucrose -> D-fructose + alpha-D-glucose in the cytosol. sucrose glucohydrolase (3.2.1.20|3.2.1.26|3.2.1.48|3.2.1.10), encoded by NP_014485.1 or NP_011808.3 or NP_009858.3 or NP_011803.3 or NP_012319.1 or NP_012314.1 or NP_012096.1 or NP_012104.1.
- dATP(4-) + D-fructose -> dADP(3-) + beta-D-fructofuranose 6-phosphate(2-) + H+ in the cytosol. dATP:D-fructose 6-phosphotransferase (2.7.1.1), encoded by NP_011261.1 or NP_010804.3 or NP_116711.3 or NP_009890.1.
- D-fructose + ITP(4-) -> beta-D-fructofuranose 6-phosphate(2-) + H+ + IDP(3-) in the cytosol. ITP:D-fructose 6-phosphotransferase (2.7.1.1), encoded by NP_011261.1 or NP_010804.3 or NP_116711.3 or NP_009890.1.
- H2O + sucrose -> D-fructose + alpha-D-glucose in the extracellular. sucrose glucohydrolase (3.2.1.20|3.2.1.26|3.2.1.48|3.2.1.10), no gene assigned.
- cellobiose + H2O -> 2 alpha-D-glucose in the cytosol. cellobiose glucosidase (3.2.1.21), encoded by NP_012528.1.
- acetamide + H2O -> acetate + ammonium in the cytosol. Acetamide amidohydrolase (3.5.1.4), encoded by NP_013521.3 or NP_010528.3.
- N(6)-acetyl-L-lysine + H2O <-> acetate + L-lysinium in the cytosol. lysyl oxidase (3.5.1.98), encoded by NP_015209.1 or NP_014377.1.
- acetate + H+ + benzyl alcohol <-> H2O + benzyl acetate in the cytosol. benzyl-acetate esterase, c (EC 3.1.-.-), no gene assigned.
- N(6)-acetyl-L-lysine + H2O <-> acetate + L-lysinium in the nucleus. lysyl oxidase (3.5.1.98), encoded by NP_015209.1 or NP_014377.1.
- P(1),P(4)-bis(5'-adenosyl) tetraphosphate(4-) + H2O -> AMP(2-) + ATP(4-) + 2 H+ in the cytosol. (3.6.1.17|3.6.1.40.5), encoded by NP_010158.1.
- ATP(4-) + 1D-myo-Inositol 1,3,4,5,6-pentakisphosphate -> ADP(3-) + H+ + myo-inositol hexakisphosphate(12-) in the cytosol. 5-Diphosphoinositol pentakisphosphate diphosphohydrolase(2.7.4.21|2.7.4.24|3.6.1.52|3.6.1.60), encoded by NP_010300.3.
- GTP(4-) + H2O -> GDP(3-) + H+ + phosphate in the cytosol. (3.6.1.5|3.6.5.1|3.6.5.2|3.6.5.3|3.6.5.4|3.6.5.5|3.6.5.6), encoded by NP_013100.1 or NP_015413.1.
- H2O + 1,5-bis(diphospho)-1D-myo-inositol 2,3,4,6-tetrakisphosphate(13-) -> 2 H+ + phosphate + 1-diphospho-1D-myo-inositol 2,3,4,5,6-pentakisphosphate(13-) in the cytosol. (3.6.1.52), no gene assigned.
- GTP(4-) + 2 H2O -> GMP(2-) + 2 H+ + 2 phosphate in the cytosol. Apyrase(3.6.1.5), no gene assigned.
- 2-isopropylmaleate(2-) + H2O <-> 3-carboxy-2-hydroxy-4-methylpentanoate in the cytosol. (2R,3S)-3-isopropylmalate hydro-lyase (2-isopropylmaleate-forming) (4.2.1.33), encoded by NP_011506.1.
- 4.9208 Chitin monomer -> chitin 1 g in the cytosol. artificial, no gene assigned.
- 0.954 dATP(4-) + 0.636 dCTP(4-) + 0.636 dGTP(4-) + 0.954 dTTP(4-) + H2O + 3.179 H+ -> DNA 1 g + 3.179 diphosphate(3-) in the cytosol. artificial, no gene assigned.
- 6.1736 (1->3)-beta-D-glucan -> (1->3)-beta-D-glucan 1 g in the cytosol. artificial, no gene assigned.
- 6.1736 Mannan -> Mannan in the cytosol. artificial, no gene assigned.
- 1.1252 Ala-tRNA(Ala) + 0.3941 Arg-tRNA(Arg) + 0.2494 Asn-tRNA(Asn) + 0.7296 Asp-tRNA(Asp) + 0.0162 Cys-tRNA(Cys) + 0.2585 Gln-tRNA(Gln) + 0.7402 Glu-tRNA(Glu) + 0.7122 Gly-tRNA(Gly) + 18.0785 GTP(4-) + 19.0785 H2O + 0.1626 His-tRNA(His) + 0.4726 Ile-tRNA(Ile) + 0.7269 Leu-tRNA(Leu) + 0.7019 Lys-tRNA(Lys) + 0.1243 Met-tRNA(Met) + 0.3284 Phe-tRNA(Phe) + 0.4039 Pro-tRNA(Pro) + 0.4547 Ser-tRNA(Ser) + 0.4694 Thr-tRNA(Thr) + 0.0697 Trp-tRNA(Trp) + 0.2502 Tyr-tRNA(Tyr) + 0.649 Val-tRNA(Val) -> 18.0785 GDP(3-) + 26.7439 H+ + 18.0785 phosphate + protein + 1.1252 TRNA(Ala) + 0.3941 TRNA(Arg) + 0.2494 TRNA(Asn) + 0.7296 TRNA(Asp) + 0.0162 TRNA(Cys) + 0.2585 TRNA(Gln) + 0.7402 tRNA(Glu) + 0.7122 TRNA(Gly) + 0.1626 TRNA(His) + 0.4726 TRNA(Ile) + 0.7269 TRNA(Leu) + 0.7019 TRNA(Lys) + 0.1243 TRNA(Met) + 0.3284 TRNA(Phe) + 0.4039 TRNA(Pro) + 0.4547 TRNA(Ser) + 0.4694 TRNA(Thr) + 0.0697 TRNA(Trp) + 0.2502 TRNA(Tyr) + 0.649 TRNA(Val) in the cytosol. artificial, no gene assigned.
- 2.52112 ergosterol -> ergosterol 1 g in the endoplasmic reticulum. artificial, no gene assigned.
- 0.96 ergosterol 1 g + 0.04 zymosterol -> sterol in the endoplasmic reticulum. artificial, no gene assigned.
- 2.59985 zymosterol -> zymosterol in the endoplasmic reticulum. artificial, no gene assigned.
- 2.9211 alpha,alpha-trehalose -> Trehalose 1 g in the cytosol. artificial, no gene assigned.
- H+ (hi_m) -> H+ (h_m) in the mitochondrion. proton leakage, no gene assigned.
- 3-carboxy-4-methyl-2-oxopentanoate + H+ -> 4-methyl-2-oxopentanoate + CO2 in the cytosol. spontaneous, no gene assigned.
- 2-trans,6-trans-farnesyl diphosphate(3-) + H2O + ferroheme b -> diphosphate(3-) + Fe(II)-heme o in the mitochondrion. 2.5.1.141, encoded by NP_015153.1.
- (3S)-3-hydroxy-L-aspartate -> ammonium + oxaloacetate(2-) in the cytosol. 4.3.1.-|4.3.1.16, no gene assigned.
- (S)-3-hydroxy-3-methylglutaryl-CoA + H2O + H+ -> 3-hydroxy-3-methylglutarate + coenzyme A(4-) in the cytosol. 3.1.2.27|3.1.2.5, no gene assigned.
- 1-chloro-2,4-dinitrobenzene + reduced glutathione -> 2,4-dinitrophenyl-S-glutathione + chloride + 2 H+ in the cytosol. 2.5.1.18, encoded by NP_014170.1.
- 2-(glutathione-S-yl)-hydroquinone + reduced glutathione + H+ -> oxidized glutathione + hydroquinone in the cytosol. 1.8.5.-|1.8.5.7, encoded by NP_011670.3 or NP_013977.1 or NP_013002.3 or NP_011343.1.
- 2-oxoglutaramate + H2O -> 2-oxoglutarate + ammonium in the cytosol. 3.5.1.-|3.5.1.3, no gene assigned.
- 2-oxosuccinamate + H2O -> ammonium + oxaloacetate(2-) in the cytosol. 3.5.1.-|3.5.1.3, no gene assigned.
- 3-(carbamoylamino)propanoate + 2 H+ + H2O -> beta-alanine zwitterion + CO2 + ammonium in the cytosol. 3.5.1.-|3.5.1.6, encoded by NP_012409.1.
- 5-methyltetrahydropteroyltri-L-glutamate(4-) + L-homocysteine zwitterion -> L-methionine zwitterion + tetrahydropteroyltri-L-glutamate(4-) in the cytosol. 2.1.1.14, encoded by NP_011015.3.
- H2O + L-methionine zwitterion + oxidized thioredoxin <-> 2 H+ + reduced thioredoxin + L-methionine (R)-S-oxide in the cytosol. L-methionine:thioredoxin-disulfide S-oxidoreductase (EC 1.8.4.11, 1.8.4.13), encoded by NP_010960.1.
- 2-oxo-3-sulfanylpropanoate + reduced thioredoxin -> oxidized thioredoxin + H+ + hydrogen sulfide + pyruvate in the cytosol. 2.8.1.-|2.8.1.2, encoded by NP_014894.3.
- aldehydo-D-galactose 6-phosphate -> D-tagatofuranose 6-bisphosphate in the cytosol. 5.3.1.-|5.3.1.26, no gene assigned.
- all-trans-retinol + NADP(3-) -> All-trans-Retinal + H+ + NADPH(4-) in the peroxisome. 1.1.1.300, no gene assigned.
- D-arabinose 5-phosphate -> D-ribulose 5-phosphate in the cytosol. 5.3.1.-|5.3.1.13, no gene assigned.
- H2O + dioxygen + sulfite -> hydrogen peroxide + sulfate in the peroxisome. 1.8.3.-|1.8.3.1, no gene assigned.
- L-proline zwitterion -> D-proline in the cytosol. 5.1.1.-|5.1.1.4, no gene assigned.
- L-serine zwitterion -> D-serine in the cytosol. 5.1.1.-|5.1.1.18, no gene assigned.
- D-serine -> ammonium + pyruvate in the cytosol. 4.3.1.-|4.3.1.18, encoded by NP_011319.2.
- Urea -> cyanamide + H2O in the cytosol. 4.2.1.69, encoded by NP_014064.1 or NP_116594.1.
- 2-hexaprenyl-6-methoxyphenol + dioxygen + NADPH(4-) + H+ -> 2-Hexaprenyl-6-methoxy-1,4-benzoquinone + NADP(3-) + H2O in the mitochondrion. 1.14.15.46|1.14.15.45, no gene assigned.
- (S)-lactate + ethanol + H+ <-> H2O + ethyl (2S)-lactate in the cytosol. ethyl-(2S)-lactate esterase, c (EC 3.1.-.-), no gene assigned.
- ethanol + H+ + benzoate(1-) <-> H2O + ethyl benzoate in the cytosol. ethyl-benzoate esterase, c (EC 3.1.-.-), no gene assigned.
- ethanol + H+ + 2-methylbutyrate <-> H2O + ethyl 2-methylbutyrate in the cytosol. ethyl-2-methylbutyrate esterase, c (EC 3.1.-.-), no gene assigned.
- dimethylallyl phosphate + FMNH2 <-> phosphate + prenyl-FMNH2 in the cytosol. flavin prenyltransferase (EC 2.5.1.129), no gene assigned.
- H2O + episterol ester -> H+ + (9Z)-hexadecenoate + 9xi-episterol in the cytosol. episteryl ester hydrolase (16:1) (EC 3.1.1.13), encoded by NP_013015.1.
- H2O + fecosterol ester -> H+ + (9Z)-hexadecenoate + fecosterol in the cytosol. fecosterol ester hydrolase (16:1) (EC 3.1.1.13), encoded by NP_013015.1.
- H2O + lanosterol ester -> H+ + (9Z)-hexadecenoate + lanosterol in the cytosol. lanosterol ester hydrolase (16:1) (EC 3.1.1.13), encoded by NP_013015.1.
- H2O + zymosterol ester -> H+ + (9Z)-hexadecenoate + zymosterol in the cytosol. zymosterol ester hydrolase (16:1) (EC 3.1.1.13), encoded by NP_013015.1.
- H2O + cholesterol ester -> H+ + (9Z)-hexadecenoate + cholesterol in the cytosol. cholesterol ester hydrolase (16:1) (EC 3.1.1.13), encoded by NP_013015.1.
- ergosterol ester -> 0.66111 ergosterol ester backbone + 0.28247 chain in the cytosol. epysteryl ester SLIME rxn, no gene assigned.
- 3-sn-phosphatidyl-L-serine(1-) -> 0.73396 phosphatidyl-L-serine backbone + 0.51084 chain in the cytosol. phosphatidyl-L-serine SLIME rxn, no gene assigned.
- 1,2-diacyl-sn-glycero-3-phosphocholine -> 0.73204 phosphatidylcholine backbone + 0.51084 chain in the cytosol. phosphatidylcholine (1-16:0, 2-16:1) [endoplasmic reticulum membrane] SLIME rxn, no gene assigned.
- phosphatidylethanolamine zwitterion -> 0.68995 phosphatidylethanolamine backbone + 0.51084 chain in the cytosol. phosphatidylethanolamine (1-16:0, 2-16:1) [endoplasmic reticulum membrane] SLIME rxn, no gene assigned.
- triglyceride -> 0.80532 triglyceride backbone + 0.76727 chain in the cytosol. phosphatidylethanolamine (1-16:0, 2-16:1) [endoplasmic reticulum membrane] SLIME rxn, no gene assigned.
- octanal + H+ + NADH(2-) -> octan-1-ol + NAD(1-) in the mitochondrion. 1-Octanol:NAD+ oxidoreductase (1.1.1.1|1.1.1.73), encoded by NP_013800.1.
- (R)-dihydrolipoamide + NAD(1-) <-> H+ + (R)-lipoamide + NADH(2-) in the mitochondrion. Dihydrolipoamide:NAD+ oxidoreductase (1.8.1.4), encoded by NP_116635.1.
- 2-hexaprenyl-6-methoxy-3-methyl-1,4-benzoquinone + H+ + NADH(2-) + dioxygen -> 2-hexaprenyl-5-hydroxy-6-methoxy-3-methyl-1,4-benzoquinone + H2O + NAD(1-) in the mitochondrion. (1.14.13.-), no gene assigned.
- H+ + NADH(2-) + ubiquinone-6 -> NAD(1-) + ubiquinol-6 in the mitochondrion. NADH:ubiquinone oxidoreductase (1.6.5.2|1.6.5.9|1.6.5.11 ), encoded by NP_013586.1 or NP_010198.1 or NP_013865.1.
- sn-glycerol 3-phosphate(2-) + FAD(3-) + H+ -> glycerone phosphate + FADH2(2-) in the mitochondrion. sn-glycerol 3-phosphate:ubiquinone oxidoreductase (1.1.5.3), encoded by NP_012111.1.
- FADH2(2-) + ubiquinone-6 <-> FAD(3-) + H+ + ubiquinol-6 in the mitochondrion. Electron-transferring-flavoprotein:ubiquinone oxidoreductase (1.5.5.1), encoded by NP_015001.1.
- 2-oxoglutarate + (S)-malate <-> (R)-2-hydroxyglutarate + oxaloacetate(2-) in the mitochondrion. (1.1.99.40), encoded by NP_010103.1.
- (R)-2-hydroxyglutarate + pyruvate -> 2-oxoglutarate + (R)-lactate in the mitochondrion. (R)-2-hydroxyglutarate:pyruvate oxidoreductase [(R)-lactate-forming] (1.1.99.40), encoded by NP_010103.1.
- 2 ferrocytochrome c + hydrogen peroxide -> 2 ferricytochrome c + 2 H2O in the mitochondrion. ferrocytochrome-c:hydrogen-peroxide oxidoreductase (1.11.1.5), encoded by NP_012992.1.
- 2 ferricytochrome c + 4 H+ + ubiquinol-6 -> 2 ferrocytochrome c + 4 H+ + ubiquinone-6 in the mitochondrion. Complex III (7.1.1.8) (EC 1.10.2.2), encoded by NP_010890.3.
- 4 ferrocytochrome c + 8 H+ + dioxygen -> 4 ferricytochrome c + 2 H2O + 4 H+ in the mitochondrion. Complex IV - Ferrocytochrome-c:oxygen oxidoreductase (1.7.2.1|1.9.3.1) (EC 7.1.1.9), encoded by NP_009306.1.